Lactobacillus plantarum WCFS1 (Tjmoutinho/Lactobacillus): Phenylalanine metabolism
Organism: Lactiplantibacillus plantarum WCFS1
3 reactions and 4 genes.
The model file names no subsystems; reactions are grouped by the subsystem or pathway that their identifiers have in BiGG, VMH, KEGG or MetaCyc, so a group may be only a fragment of its pathway.

1. 2-phenylacetamide amidohydrolase (rxn01843_c), EC 3.5.1.4
   H2O + H+ + 2-Phenylacetamide <=> NH3 + PACT  (cytosol)
   Genes: 220668_._9_._peg_._353

2. acetaldehyde:NAD+ oxidoreductase (CoA-acetylating) (rxn00171_c), EC 1.2.1.10
   NAD + CoA + Acetaldehyde <=> NADH + Acetyl-CoA + H+  (cytosol)
   Genes: 220668_._9_._peg_._279 or 220668_._9_._peg_._3060

3. L-Phenylalanine:2-oxoglutarate aminotransferase (rxn00493_c), EC 2.6.1.1, 2.6.1.5, 2.6.1.57
   2-Oxoglutarate + L-Phenylalanine <=> L-Glutamate + Phenylpyruvate  (cytosol)
   Genes: 220668_._9_._peg_._2143

Genes: 220668_._9_._peg_._353, 220668_._9_._peg_._279, 220668_._9_._peg_._3060, 220668_._9_._peg_._2143